One subsystem of AUG25_reduced_model_CF_ZeLa_P4_Bio147 (LewisLabUCSD/iCHO3K), a genome-scale metabolic model of an organism or community that the file does not name: 1237 reactions and 120 genes (part 2 of 7).

186. Acyl Coenzyme A Oxidase
   4-cis-decenoyl-coa (c10:1 fatty acyl-coa, derived from c18:2) → 2 H+ + 2-trans-4-cis-decadienoyl-coa  (peroxisome)
   Genes: Acox3 or Acox1

187. 2,4 Dienoyl-CoA reductase (n-6,C10:1)
   H+ + NADPH + 2-trans-4-cis-decadienoyl-coa ⇌ NADP+ + trans-3-decenoyl-CoA  (peroxisome)
   Genes: Decr2 or Pecr

188. Dodecenoyl-CoA isomerase (n-6,C10:1)
   trans-dec-2-enoyl-coa ⇌ trans-3-decenoyl-CoA  (peroxisome)
   Genes: Eci2 or Ehhadh

189. Dodecenoyl Coenzyme A Isomerase
   o2 + 2 H+ + cis,cis-3,6-dodecadienoyl coenzyme a → hydrogen peroxide + (2-trans,6-cis)-dodeca-2,6-dienoyl-CoA  (peroxisome)
   Genes: Ehhadh or Eci1 or Eci2

190. 3-hydroxyacyl-CoA dehydratase (n-6,C12:2)
   h2o + (2-trans,6-cis)-dodeca-2,6-dienoyl-CoA ⇌ (3s)-3-hydroxydodec-cis-6-enoyl-coa  (peroxisome)
   Genes: Hsd17b4 or Ehhadh

191. 3-hydroxyacyl-CoA dehydrogenase (n-6,C12:1)
   NAD+ + (3s)-3-hydroxydodec-cis-6-enoyl-coa → H+ + NADH + 3-oxolaur-6-cis-enoyl-coa  (peroxisome)
   Genes: Hsd17b4 or Ehhadh

192. acetyl-CoA C-acyltransferase (n-6,C12:1)
   CoA + 3-oxolaur-6-cis-enoyl-coa → acetyl-coa + 4-cis-decenoyl-coa (c10:1 fatty acyl-coa, derived from c18:2)  (peroxisome)
   Genes: LOC100754813 or LOC100753943

193. 3-hydroxyacyl-CoA dehydratase (n-6,C22:4)
   h2o + 2e,7z,10z,13z,16z-docosapentaenoyl-coa ⇌ 3(s)-hydroxy-cis-15-tetracosaenoyl-coa  (peroxisome)
   Genes: Hsd17b4 or Ehhadh

194. 3-hydroxyacyl-CoA dehydrogenase (n-6,C22:4)
   NAD+ + 3(s)-hydroxy-cis-15-tetracosaenoyl-coa → H+ + NADH + 3-oxo-cis-15-tetracosaenoyl-coa  (peroxisome)
   Genes: Hsd17b4 or Ehhadh

195. acetyl-CoA C-acyltransferase (n-6,C22:4)
   CoA + 3-oxo-cis-15-tetracosaenoyl-coa → acetyl-coa + c20:4-coa  (peroxisome)
   Genes: LOC100754813 or LOC100753943

196. acyl-CoA oxidase (n-6,C20:4)
   o2 + c20:4-coa → hydrogen peroxide + 2-trans-cis,cis,cis,cis-4,8,11,14-eicosapentaenoyl-coa  (peroxisome)
   Genes: Acox1

197. 3-hydroxyacyl-CoA dehydratase (n-6,C20:4)
   h2o + 2-trans-cis,cis,cis,cis-4,8,11,14-eicosapentaenoyl-coa ⇌ (S)-3-hyroxy-(5Z,8Z,11Z,14Z)-eicosatetraenoyl-CoA  (peroxisome)
   Genes: Hsd17b4 or Ehhadh

198. 3-hydroxyacyl-CoA dehydrogenase (n-6,C20:4)
   NAD+ + (S)-3-hyroxy-(5Z,8Z,11Z,14Z)-eicosatetraenoyl-CoA → H+ + NADH + 3-oxo-(5Z,8Z,11Z,14Z)-eicosatetraenoyl-CoA  (peroxisome)
   Genes: Hsd17b4 or Ehhadh

199. acetyl-CoA C-acyltransferase (n-6,C20:4)
   CoA + 3-oxo-(5Z,8Z,11Z,14Z)-eicosatetraenoyl-CoA → acetyl-coa + (3Z,6Z,9Z,12Z)-octadecatetraenoyl-CoA  (peroxisome)
   Genes: LOC100754813 or LOC100753943

200. Dodecenoyl-CoA isomerase (n-3,C18:4)
   (3Z,6Z,9Z,12Z)-octadecatetraenoyl-CoA ⇌ (2Z,6Z,9Z,12Z)-octadecatetraenoyl-CoA  (peroxisome)
   Genes: Eci2 or Ehhadh

201. peroxisomal acyl-CoA thioesterase (C20:4)
   h2o + c20:4-coa → H+ + CoA + arachidonic acid  (peroxisome)
   Genes: Them5 or LOC100773433

202. fatty-acid--CoA ligase (n-C20:4)
   CoA + atp c10h12n5o13p3 + arachidonic acid → diphosphate + amp c10h12n5o7p + c20:4-coa  (peroxisome)
   Genes: Acsl1 or Acsl5 or Acsl6

203. Acyl Coenzyme A Oxidase
   o2 + c20:4-coa → hydrogen peroxide + 2-trans-cis,cis,cis,cis-4,8,11,14-eicosapentaenoyl coenzyme a  (peroxisome)
   Genes: Acox3 or Acox1

204. 2,4-Dienoyl Coenzyme A Reductase (NADPH)
   H+ + NADPH + 2-trans-cis,cis,cis,cis-4,8,11,14-eicosapentaenoyl coenzyme a ⇌ NADP+ + trans-3-cis-8,11,14-eicosatetraenoyl coenzyme a  (peroxisome)
   Genes: Decr2

205. Dodecenoyl Coenzyme A Isomerase
   (2E,8Z,11Z,14Z)-icosatetraenoyl-CoA(4-) ⇌ trans-3-cis-8,11,14-eicosatetraenoyl coenzyme a  (peroxisome)
   Genes: Eci2 or Ehhadh

206. arachidonoyl-CoA:L-carnitine O-arachidonoyltransferase
   c20:4-coa + l-carnitine → CoA + c20:4 carnitine  (peroxisome)
   Genes: Cpt1a and Cpt2

207. Acetyl Coenzyme A C-Acyltransferase
   CoA + 3-oxo-cis-15-tetracosaenoyl-coa → acetyl-coa + Docosenoyl-CoA  (peroxisome)
   Genes: LOC100754813

208. acyl-CoA oxidase (n-9,C22:1)
   o2 + Docosenoyl-CoA → hydrogen peroxide + trans,cis-2,13-docosadienoyl-coa  (peroxisome)
   Genes: Acox1

209. 3-hydroxyacyl-CoA dehydratase (n-9,C22:1)
   h2o + trans,cis-2,13-docosadienoyl-coa ⇌ 3(s)-hydroxy-13cis-docosenoyl-coa  (peroxisome)
   Genes: Hsd17b4 or Ehhadh

210. 3-hydroxyacyl-CoA dehydrogenase (n-9,C22:1)
   NAD+ + 3(s)-hydroxy-13cis-docosenoyl-coa → H+ + NADH + 3-oxo-13cis-docosenoyl-coa  (peroxisome)
   Genes: Hsd17b4 or Ehhadh

211. acetyl-CoA C-acyltransferase (n-9,C22:1)
   CoA + 3-oxo-13cis-docosenoyl-coa → acetyl-coa + cis-13-eicosenoyl-coa  (peroxisome)
   Genes: LOC100754813 or LOC100753943

212. acyl-CoA oxidase (n-9,C20:1)
   o2 + cis-13-eicosenoyl-coa → hydrogen peroxide + trans,cis-2,11-eicosadienoyl-coa  (peroxisome)
   Genes: Acox1

213. 3-hydroxyacyl-CoA dehydratase (n-9,C20:1)
   h2o + trans,cis-2,11-eicosadienoyl-coa ⇌ 3(s)-hydroxy-11-cis-eicosenoyl-coa  (peroxisome)
   Genes: Hsd17b4 or Ehhadh

214. 3-hydroxyacyl-CoA dehydrogenase (n-9,C20:1)
   NAD+ + 3(s)-hydroxy-11-cis-eicosenoyl-coa → H+ + NADH + (11Z)-3-oxoicosa-11-enoyl-CoA  (peroxisome)
   Genes: Hsd17b4 or Ehhadh

215. acetyl-CoA C-acyltransferase (n-9,C20:1)
   CoA + (11Z)-3-oxoicosa-11-enoyl-CoA → acetyl-coa + 9-octadecenoyl coenzyme a  (peroxisome)
   Genes: LOC100754813 or LOC100753943

216. peroxisomal acyl-CoA thioesterase (C18:1)
   h2o + 9-octadecenoyl coenzyme a → H+ + CoA + octadecenoate (n-c18:1); cis-9-octadecenoate  (peroxisome)
   Genes: Them5 or LOC100773433

217. fatty-acid--CoA ligase (n-C18:1)
   CoA + atp c10h12n5o13p3 + octadecenoate (n-c18:1); cis-9-octadecenoate → diphosphate + amp c10h12n5o7p + 9-octadecenoyl coenzyme a  (peroxisome)
   Genes: Acsl1 or Acsl3 or Acsl4 or Acsl5 or Acsl6 or Acsbg1 or Acsbg2 or LOC100773414

218. Acetyl Coenzyme A C-Acyltransferase
   CoA + (11Z)-3-oxoicosa-11-enoyl-CoA → acetyl-coa + octadecenoyl-coa (n-c18:1coa)  (peroxisome)
   Genes: LOC100754813

219. Acyl Coenzyme A Oxidase
   o2 + octadecenoyl-coa (n-c18:1coa) → hydrogen peroxide + (2E,9Z)-octadecadienoyl-CoA(4-)  (peroxisome)
   Genes: Acox3 or Acox1

220. 3-hydroxyacyl-CoA dehydratase (n-9,C18:1)
   h2o + (2E,9Z)-octadecadienoyl-CoA(4-) ⇌ (S)-3-hyroxy-(9Z)-octadecenoyl-CoA  (peroxisome)
   Genes: Hsd17b4 or Ehhadh

221. 3-hydroxyacyl-CoA dehydrogenase (n-9,C18:1)
   NAD+ + (S)-3-hyroxy-(9Z)-octadecenoyl-CoA → H+ + NADH + 3-oxo-(9Z)-octadecenoyl-CoA  (peroxisome)
   Genes: Hsd17b4 or Ehhadh

222. acetyl-CoA C-acyltransferase (n-9,C18:1)
   CoA + 3-oxo-(9Z)-octadecenoyl-CoA → acetyl-coa + 7z-hexadecenoyl coenzyme a  (peroxisome)
   Genes: LOC100754813

223. acyl-CoA oxidase (n-7,C16:1)
   o2 + 7z-hexadecenoyl coenzyme a → hydrogen peroxide + trans,cis-hexadeca-2,7-dienoyl coenzyme a  (peroxisome)
   Genes: Acox1

224. 3-hydroxyacyl-CoA dehydratase (n-7,C16:1)
   h2o + trans,cis-hexadeca-2,7-dienoyl coenzyme a ⇌ (s)-3-hydroxy-7-hexadecenoyl coenzyme a  (peroxisome)
   Genes: Hsd17b4 or Ehhadh

225. 3-hydroxyacyl-CoA dehydrogenase (n-7,C16:1)
   NAD+ + (s)-3-hydroxy-7-hexadecenoyl coenzyme a → H+ + NADH + (7Z)-3-oxohexadecenoyl-CoA(4-)  (peroxisome)
   Genes: Hsd17b4 or Ehhadh

226. acetyl-CoA C-acyltransferase (n-7,C16:1)
   CoA + (7Z)-3-oxohexadecenoyl-CoA(4-) → acetyl-coa + (5Z)-tetradecenoyl-CoA(4-)  (peroxisome)
   Genes: LOC100754813

227. acyl-CoA oxidase (n-5,C14:1)
   o2 + (5Z)-tetradecenoyl-CoA(4-) → hydrogen peroxide + trans,cis-myristo-2,5-dienoyl coenzyme a  (peroxisome)
   Genes: Acox1

228. 3-hydroxyacyl-CoA dehydratase (n-5,C14:1)
   h2o + trans,cis-myristo-2,5-dienoyl coenzyme a ⇌ (3S,5Z)-3-hydroxytetradec-5-enoyl-CoA(4-)  (peroxisome)
   Genes: Hsd17b4 or Ehhadh

229. 3-hydroxyacyl-CoA dehydrogenase (n-5,C14:1)
   NAD+ + (3S,5Z)-3-hydroxytetradec-5-enoyl-CoA(4-) → H+ + NADH + 3-oxomyrist-5-enoyl coenzyme a  (peroxisome)
   Genes: Hsd17b4 or Ehhadh

230. acetyl-CoA C-acyltransferase (n-5,C14:1)
   CoA + 3-oxomyrist-5-enoyl coenzyme a → acetyl-coa + 3Z-dodecenoyl-CoA  (peroxisome)
   Genes: LOC100754813

231. Dodecenoyl-CoA isomerase (n-3,C12:1)
   trans-dodec-2-enoyl-coa ⇌ 3Z-dodecenoyl-CoA  (peroxisome)
   Genes: Eci2 or Ehhadh

232. Enoyl Coenzyme A Hydratase
   h2o + (2E,9Z)-octadecadienoyl-CoA(4-) → (s)-3-hydroxy-11-cis-octadecenoyl coenzyme a  (peroxisome)
   Genes: Ehhadh

233. 3-Hydroxyacyl Coenzyme A Dehydrogenase
   NAD+ + (s)-3-hydroxy-11-cis-octadecenoyl coenzyme a → H+ + NADH + (11Z)-3-oxooctadecenoyl-CoA  (peroxisome)
   Genes: Hsd17b4 or Ehhadh

234. Acetyl Coenzyme A C-Acyltransferase
   CoA + (11Z)-3-oxooctadecenoyl-CoA → acetyl-coa + hexadec-2-enoyl-CoA  (peroxisome)
   Genes: LOC100754813

235. peroxisomal acyl-CoA thioesterase (C16:1)
   h2o + hexadec-2-enoyl-CoA → H+ + CoA + hexadecenoate (n-c16:1) (n-7)  (peroxisome)
   Genes: Them5 or LOC100773433

236. fatty-acid--CoA ligase (n-C16:1)
   CoA + atp c10h12n5o13p3 + hexadecenoate (n-c16:1) (n-7) → diphosphate + amp c10h12n5o7p + hexadec-2-enoyl-CoA  (peroxisome)
   Genes: Acsl1 or Acsl3 or Acsbg1 or Acsl4 or Acsl6 or LOC100772169 or Acsbg2 or Acsl5 or LOC100773414 or Slc27a3

237. RE2913X
   FAD + hexadec-2-enoyl-CoA ⇌ FADH2 + trans,cis-hexadeca-2,9-dienoyl coenzyme a  (peroxisome)
   Genes: Acox1 or Acox3

238. Enoyl Coenzyme A Hydratase
   h2o + trans,cis-hexadeca-2,9-dienoyl coenzyme a ⇌ (S)-3-hydroxy-(9Z)-hexadecenoyl-CoA  (peroxisome)
   Genes: Ehhadh

239. 3-Hydroxyacyl Coenzyme A Dehydrogenase
   NAD+ + (S)-3-hydroxy-(9Z)-hexadecenoyl-CoA ⇌ H+ + NADH + 3-ketopalmitoleoyl-CoA  (peroxisome)
   Genes: Hsd17b4 or Ehhadh

240. Acetyl Coenzyme A C-Acyltransferase
   CoA + 3-oxo-13cis-docosenoyl-coa → acetyl-coa + 11z-eicosenoyl coenzyme a  (peroxisome)
   Genes: LOC100754813

241. Acyl Coenzyme A Oxidase
   o2 + 11z-eicosenoyl coenzyme a → hydrogen peroxide + trans,cis-2,11-eicosadienoyl-coa  (peroxisome)
   Genes: Acox3 or Acox1

242. 3-hydroxyacyl-CoA dehydrogenase (n-C26:0)
   NAD+ → H+ + NADH  (peroxisome)
   Genes: Hsd17b4 or Ehhadh

243. Acetate--CoA ligase
   atp c10h12n5o13p3 + 2 H+ + acetate → diphosphate + 5-acetylphosphoadenosine  (cytosol)
   Genes: Aacs or Acss2

244. acetyl CoA synthase
   CoA + 5-acetylphosphoadenosine → amp c10h12n5o7p + 2 H+ + acetyl-coa  (cytosol)
   Genes: Aacs or Acss2

245. acetyl-CoA carboxylase, EC 6.4.1.2
   atp c10h12n5o13p3 + acetyl-coa + bicarbonate → H+ + phosphate + adp c10h12n5o10p2 + malonyl coa c24h33n7o19p3s  (cytosol)
   Genes: Acaca and Acacb

246. fatty-acyl-CoA elongation (n-C20:4CoA)
   3 H+ + 2 NADPH + c20:4-coa + malonyl coa c24h33n7o19p3s → h2o + co2 + 2 NADP+ + CoA + adrenyl coenzyme a  (cytosol)
   Genes: (Elovl1 or Elovl2 or Elovl4 or Elovl5) and (Hacd1 or Hacd2 or Hacd3 or Hacd4) and Hsd17b12 and Tecr

247. carnitine O-palmitoyltransferase
   adrenyl coenzyme a + l-carnitine ⇌ CoA + Docosa-4,7,10,13,16-pentaenoyl carnitine  (cytosol)
   Genes: Cpt1c or Cpt1b or Cpt1a

248. transport into the mitochondria (carnitine)
   Docosa-4,7,10,13,16-pentaenoyl carnitine [cytosol] → Docosa-4,7,10,13,16-pentaenoyl carnitine [mitochondrion]
   Genes: Slc25a20

249. carnitine transferase
   CoA + Docosa-4,7,10,13,16-pentaenoyl carnitine → l-carnitine + adrenyl coenzyme a  (mitochondrion)
   Genes: Cpt2

250. acyl-CoA dehydrogenase (n-6,C22:4)
   FAD + adrenyl coenzyme a → FADH2 + 2e,7z,10z,13z,16z-docosapentaenoyl-coa  (mitochondrion)
   Genes: Acadvl

251. 3-hydroxyacyl-CoA dehydratase (n-6,C22:4)
   h2o + 2e,7z,10z,13z,16z-docosapentaenoyl-coa ⇌ 3(s)-hydroxy-cis-15-tetracosaenoyl-coa  (mitochondrion)
   Genes: Hadha

252. 3-hydroxyacyl-CoA dehydrogenase (n-6,C22:4)
   NAD+ + 3(s)-hydroxy-cis-15-tetracosaenoyl-coa → H+ + NADH + 3-oxo-cis-15-tetracosaenoyl-coa  (mitochondrion)
   Genes: Hadha

253. acetyl-CoA C-acyltransferase (n-6,C22:4)
   CoA + 3-oxo-cis-15-tetracosaenoyl-coa → acetyl-coa + c20:4-coa  (mitochondrion)
   Genes: Acaa2 or Hadhb

254. acyl-CoA dehydrogenase (n-6,C20:4)
   FAD + c20:4-coa → FADH2 + 2-trans-cis,cis,cis,cis-4,8,11,14-eicosapentaenoyl-coa  (mitochondrion)
   Genes: Acadvl

255. 3-hydroxyacyl-CoA dehydratase (n-6,C20:4)
   h2o + 2-trans-cis,cis,cis,cis-4,8,11,14-eicosapentaenoyl-coa ⇌ (S)-3-hyroxy-(5Z,8Z,11Z,14Z)-eicosatetraenoyl-CoA  (mitochondrion)
   Genes: Hadha

256. 3-hydroxyacyl-CoA dehydrogenase (n-6,C20:4)
   NAD+ + (S)-3-hyroxy-(5Z,8Z,11Z,14Z)-eicosatetraenoyl-CoA → H+ + NADH + 3-oxo-(5Z,8Z,11Z,14Z)-eicosatetraenoyl-CoA  (mitochondrion)
   Genes: Hadha

257. acetyl-CoA C-acyltransferase (n-6,C20:4)
   CoA + 3-oxo-(5Z,8Z,11Z,14Z)-eicosatetraenoyl-CoA → acetyl-coa + (3Z,6Z,9Z,12Z)-octadecatetraenoyl-CoA  (mitochondrion)
   Genes: Acaa2 or Hadhb

258. Dodecenoyl-CoA isomerase (n-3,C18:4)
   (3Z,6Z,9Z,12Z)-octadecatetraenoyl-CoA ⇌ (2Z,6Z,9Z,12Z)-octadecatetraenoyl-CoA  (mitochondrion)
   Genes: Eci2 or Eci1

259. 3-hydroxyacyl-CoA dehydratase (n-6,C18:3)
   h2o + (2Z,6Z,9Z,12Z)-octadecatetraenoyl-CoA ⇌ (S)-3-hydroxy-(6Z,9Z,12Z,15Z)-ocatadecatetraenoyl-CoA  (mitochondrion)
   Genes: Hadha

260. 3-hydroxyacyl-CoA dehydratase (n-3,C18:4)
   h2o + (2Z,6Z,9Z,12Z,15Z)-octadecapentenoyl-CoA ⇌ (S)-3-hydroxy-(6Z,9Z,12Z,15Z)-ocatadecatetraenoyl-CoA  (mitochondrion)
   Genes: Hadha

261. 3-hydroxyacyl-CoA dehydrogenase (n-6,C18:3)
   NAD+ + (S)-3-hydroxy-(6Z,9Z,12Z,15Z)-ocatadecatetraenoyl-CoA → H+ + NADH + 3-oxo-(6Z,9Z,12Z,15Z)-ocatadecatetraenoyl-CoA  (mitochondrion)
   Genes: Hadha

262. Fatty Acid Beta Oxidation (C18:4->C16:3), Mitochondrial
   h2o + CoA + NAD+ + (2Z,6Z,9Z,12Z)-octadecatetraenoyl-CoA → acetyl-coa + H+ + NADH + 4,7,10-hexadecatrienoyl coenzyme a  (mitochondrion)
   Genes: Hadha and Hadhb

263. Fatty Acid Beta Oxidation (C16:3->C16:4), Mitochondrial
   FAD + 4,7,10-hexadecatrienoyl coenzyme a → FADH2 + (2Z,4Z,7Z,10Z)-hexadecatetraenoyl-CoA  (mitochondrion)
   Genes: Acadvl or Acadl

264. Beta oxidation of long chain fatty acid
   h2o + CoA + NAD+ + (3Z,6Z,9Z,12Z)-octadecatetraenoyl-CoA → acetyl-coa + H+ + NADH + 4z,7z,10z-hexadecatrienoyl coenzyme a  (mitochondrion)
   Genes: (Acadl or Acadvl) and Hadha and Hadhb

265. Beta Oxidation of Long Chain Fatty Acid
   9 h2o + 9 CoA + 9 NAD+ + 5 FAD + c20:4-coa → 10 acetyl-coa + 9 H+ + 9 NADH + 5 FADH2  (mitochondrion)
   Genes: Acads or Acads or Acadm or Acadm

266. Beta oxidation of long chain fatty acid
   h2o + CoA + NAD+ + FAD + c20:4-coa → acetyl-coa + H+ + NADH + FADH2 + (3Z,6Z,9Z,12Z)-octadecatetraenoyl-CoA  (mitochondrion)
   Genes: (Acadvl or Acadl) and Hadha and Hadhb

267. Acyl Coenzyme A Oxidase
   o2 + c20:4-coa → hydrogen peroxide + 2-trans-cis,cis,cis,cis-4,8,11,14-eicosapentaenoyl coenzyme a  (mitochondrion)
   Genes: Acox1

268. 2, 4-Dienoyl Coenzyme A Reductase (NADPH)
   H+ + NADPH + 2-trans-cis,cis,cis,cis-4,8,11,14-eicosapentaenoyl coenzyme a → NADP+ + trans-3-cis-8,11,14-eicosatetraenoyl coenzyme a  (mitochondrion)
   Genes: Decr1 or Decr2

269. Dodecenoyl Coenzyme A Isomerase
   trans-3-cis-8,11,14-eicosatetraenoyl coenzyme a → (2E,8Z,11Z,14Z)-icosatetraenoyl-CoA(4-)  (mitochondrion)
   Genes: Ech1 or Eci1 or Eci2

270. 3-hydroxyacyl-CoA dehydratase (n-6,C20:3)
   h2o + (2E,8Z,11Z,14Z)-icosatetraenoyl-CoA(4-) ⇌ 3(s)-hydroxy-dihomo-gama-linolenoyl coenzyme a  (mitochondrion)
   Genes: Hadha

271. 3-hydroxyacyl-CoA dehydrogenase (n-6,C20:3)
   NAD+ + 3(s)-hydroxy-dihomo-gama-linolenoyl coenzyme a → H+ + NADH + 3-oxo-dihomo-gama-linolenoyl-coa  (mitochondrion)
   Genes: Hadha

272. acetyl-CoA C-acyltransferase (n-6,C20:3)
   CoA + 3-oxo-dihomo-gama-linolenoyl-coa → acetyl-coa + gamma-linolenoyl-coa  (mitochondrion)
   Genes: Acaa2 or Hadhb

273. acyl-CoA dehydrogenase (n-6,C18:3)
   FAD + gamma-linolenoyl-coa → FADH2 + (2Z,6Z,9Z,12Z)-octadecatetraenoyl-CoA  (mitochondrion)
   Genes: Acadl or Acadvl or Acad9

274. Beta oxidation of long chain fatty acid
   h2o + CoA + NAD+ + FAD + gamma-linolenoyl-coa → acetyl-coa + H+ + NADH + FADH2 + 4z,7z,10z-hexadecatrienoyl coenzyme a  (mitochondrion)
   Genes: (Acadl or Acadvl) and Hadha and Hadhb

275. Beta Oxidation of Fatty Acid
   5 h2o + 5 CoA + 5 NAD+ + 2 o2 + gamma-linolenoyl-coa → 5 acetyl-coa + 5 H+ + 5 NADH + 2 hydrogen peroxide + octanoyl-coa (n-c8:0coa)  (mitochondrion)
   Genes: Acadm or Acads

276. Fatty Acid Beta Oxidation (C18:3->C16:3), Mitochondrial
   h2o + CoA + NAD+ + FAD + gamma-linolenoyl-coa → acetyl-coa + H+ + NADH + FADH2 + 4,7,10-hexadecatrienoyl coenzyme a  (mitochondrion)
   Genes: (Acadl or Acadvl) and Hadha and Hadhb

277. Medium-Chain Acyl Coenzyme A Dehydrogenase
   FAD + gamma-linolenoyl-coa → FADH2 + 2e,6z,9z,12z-octadecatetraenoyl coenzyme a  (mitochondrion)
   Genes: Acadvl or Acadl or Acadm or Acad9

278. Enoyl Coenzyme A Hydratase
   h2o + 2e,6z,9z,12z-octadecatetraenoyl coenzyme a → (S)-3-hydroxy-(6Z,9Z,12Z,15Z)-ocatadecatetraenoyl-CoA  (mitochondrion)
   Genes: Hadha or Echs1

279. Dodecenoyl-CoA isomerase (n-3,C22:5)
   2e,7z,10z,13z,16z-docosapentaenoyl-coa ⇌ (3Z,7Z,10Z,13Z,16Z)-docosapentaenoyl-CoA  (mitochondrion)
   Genes: Eci2 or Eci1

280. 2,4 Dienoyl-CoA reductase (n-3,C22:5)
   H+ + NADPH + (2Z,4Z,7Z,10Z,13Z,16Z)-docosahexaenoyl-CoA ⇌ NADP+ + (3Z,7Z,10Z,13Z,16Z)-docosapentaenoyl-CoA  (mitochondrion)
   Genes: Decr1

281. Beta oxidation of long chain fatty acid
   h2o + CoA + NAD+ + FAD + adrenyl coenzyme a → acetyl-coa + H+ + NADH + FADH2 + c20:4-coa  (mitochondrion)
   Genes: Acadvl and Hadha and Hadhb

282. Enoyl Coenzyme A Hydratase
   10 h2o + 10 CoA + 10 NAD+ + 6 FAD + adrenyl coenzyme a → 11 acetyl-coa + 10 H+ + 10 NADH + 6 FADH2  (mitochondrion)
   Genes: Hsd17b10 or Acadvl or Acadl or Acadm or Echs1 or Hadhb or Acaa2 or Acad9

283. carnitine transferase
   CoA + Docosa-4,7,10,13,16-pentaenoyl carnitine → l-carnitine + docosa-4,7,10,13,16-pentaenoyl coenzyme a  (mitochondrion)
   Genes: Cpt2

284. acyl-CoA dehydrogenase (n-3,C22:5)
   FAD + docosa-4,7,10,13,16-pentaenoyl coenzyme a → FADH2 + (2Z,4Z,7Z,10Z,13Z,16Z)-docosahexaenoyl-CoA  (mitochondrion)
   Genes: Acadvl

285. Beta oxidation of long chain fatty acid
   h2o + CoA + NAD+ + NADPH + FAD + docosa-4,7,10,13,16-pentaenoyl coenzyme a → acetyl-coa + NADH + NADP+ + FADH2 + c20:4-coa  (mitochondrion)
   Genes: Acadvl and Hadha and Hadhb and Decr1 and (Eci1 or LOC100773350 or Eci2)

286. Beta Oxidation of Fatty Acid
   2 h2o + 2 CoA + 2 NAD+ + docosa-4,7,10,13,16-pentaenoyl coenzyme a → 2 acetyl-coa + 2 H+ + 2 NADH + gamma-linolenoyl-coa  (mitochondrion)
   Genes: Acadm or Acads

287. Beta Oxidation of Long Chain Fatty Acid
   h2o + CoA + NAD+ + o2 + docosa-4,7,10,13,16-pentaenoyl coenzyme a → acetyl-coa + H+ + NADH + hydrogen peroxide + timnodonyl coenzyme a  (mitochondrion)
   Genes: Acads or Acadm

288. acyl-CoA dehydrogenase (n-3,C20:5)
   FAD + timnodonyl coenzyme a → FADH2 + (2Z,5Z,8Z,11Z,14Z,17Z)-eicosahexaenoyl-CoA  (mitochondrion)
   Genes: Acadvl

289. 3-hydroxyacyl-CoA dehydratase (n-3,C20:5)
   h2o + (2Z,5Z,8Z,11Z,14Z,17Z)-eicosahexaenoyl-CoA ⇌ (S)-3-hyroxy-(5Z,8Z,11Z,14Z,17Z)-eicosapentaenoyl-CoA  (mitochondrion)
   Genes: Hadha

290. 3-hydroxyacyl-CoA dehydrogenase (n-3,C20:5)
   NAD+ + (S)-3-hyroxy-(5Z,8Z,11Z,14Z,17Z)-eicosapentaenoyl-CoA → H+ + NADH + 3-oxo-(5Z,8Z,11Z,14Z,17Z)-eicosapentaenoyl-CoA  (mitochondrion)
   Genes: Hadha

291. acetyl-CoA C-acyltransferase (n-3,C20:5)
   CoA + 3-oxo-(5Z,8Z,11Z,14Z,17Z)-eicosapentaenoyl-CoA → acetyl-coa + (3z,6z,9z,12z,15z)-octadecapentaenoyl-coa (c18:5 fatty acyl-coa, derived from c20:5)  (mitochondrion)
   Genes: Acaa2 or Hadhb

292. Dodecenoyl-CoA isomerase (n-3,C18:5)
   (2Z,6Z,9Z,12Z,15Z)-octadecapentenoyl-CoA ⇌ (3z,6z,9z,12z,15z)-octadecapentaenoyl-coa (c18:5 fatty acyl-coa, derived from c20:5)  (mitochondrion)
   Genes: Eci2 or Eci1

293. Beta Oxidation of Fatty Acid
   h2o + CoA + NAD+ + timnodonyl coenzyme a → acetyl-coa + H+ + NADH + stearidonyl coenzyme a  (mitochondrion)
   Genes: Acadm or Acads

294. acyl-CoA dehydrogenase (n-3,C18:4)
   FAD + stearidonyl coenzyme a → FADH2 + (2Z,6Z,9Z,12Z,15Z)-octadecapentenoyl-CoA  (mitochondrion)
   Genes: Acadl or Acadvl or Acad9

295. Fatty Acid Beta Oxidation (C18:4->C16:4), Mitochondrial
   h2o + CoA + NAD+ + FAD + stearidonyl coenzyme a → acetyl-coa + H+ + NADH + FADH2 + (4Z,7Z,10Z,13Z)-hexadecatetraenoyl-CoA  (mitochondrion)
   Genes: (Acadl or Acadvl) and Hadha and Hadhb

296. Beta Oxidation of Fatty Acid
   5 h2o + 5 CoA + 5 NAD+ + FAD + stearidonyl coenzyme a → 5 acetyl-coa + 5 H+ + 5 NADH + FADH2 + octanoyl-coa (n-c8:0coa)  (mitochondrion)
   Genes: Acadm or Acads

297. Enoyl Coenzyme A Hydratase
   8 h2o + 8 CoA + 8 NAD+ + 4 FAD + stearidonyl coenzyme a → 9 acetyl-coa + 8 H+ + 8 NADH + 4 FADH2  (mitochondrion)
   Genes: Hsd17b10 or Acadvl or Acadl or Acadm or Echs1 or Hadhb or Acaa2 or Acad9

298. Enoyl Coenzyme A Hydratase
   9 h2o + 9 CoA + 9 NAD+ + 4 FAD + timnodonyl coenzyme a → 10 acetyl-coa + 9 H+ + 9 NADH + 4 FADH2  (mitochondrion)
   Genes: Hsd17b10 or Acadvl or Acadl or Acadm or Echs1 or Hadhb or Acaa2 or Acad9

299. Fatty Acid Beta Oxidation (C22:5->C22:6), Mitochondrial
   FAD + docosa-4,7,10,13,16-pentaenoyl coenzyme a → FADH2 + 2,4,7,10,13,16-docosahexenoyl coenzyme a  (mitochondrion)
   Genes: Acadvl

300. Fatty Acid Beta Oxidation (C22:6->C22:5), Mitochondrial
   H+ + NADPH + 2,4,7,10,13,16-docosahexenoyl coenzyme a → NADP+ + 3,7,10,13,16-docosapentenoyl coenzyme a  (mitochondrion)
   Genes: Decr1

301. Isomerization (C22:5), Mitochondrial
   3,7,10,13,16-docosapentenoyl coenzyme a → 2,7,10,13,16-docosapentenoyl coenzyme a  (mitochondrion)
   Genes: Eci1

302. Fatty Acid Beta Oxidation (C22:5->C20:4), Mitochondrial
   h2o + CoA + NAD+ + 2,7,10,13,16-docosapentenoyl coenzyme a → acetyl-coa + H+ + NADH + 5,8,11,14-eicosatetraenoyl coenzyme a  (mitochondrion)
   Genes: Hadha and Hadhb

303. Fatty Acid Beta Oxidation (C20:4->C18:4), Mitochondrial
   h2o + CoA + NAD+ + FAD + 5,8,11,14-eicosatetraenoyl coenzyme a → acetyl-coa + H+ + NADH + FADH2 + (3Z,6Z,9Z,12Z)-octadecatetraenoyl-CoA  (mitochondrion)
   Genes: (Acadvl or Acadl) and Hadha and Hadhb

304. Enoyl Coenzyme A Hydratase
   10 h2o + 10 CoA + 10 NAD+ + 5 FAD + docosa-4,7,10,13,16-pentaenoyl coenzyme a → 11 acetyl-coa + 10 H+ + 10 NADH + 5 FADH2  (mitochondrion)
   Genes: Hsd17b10 or Acadvl or Acadl or Acadm or Echs1 or Hadhb or Acaa2 or Acad9

305. carnitine O-palmitoyltransferase
   docosa-4,7,10,13,16-pentaenoyl coenzyme a + l-carnitine ⇌ CoA + Docosa-4,7,10,13,16-pentaenoyl carnitine  (cytosol)
   Genes: Cpt1c or Cpt1b or Cpt1a

306. acyl-CoA thioesterase (C22:4)
   h2o + adrenyl coenzyme a → H+ + CoA + adrenic acid  (cytosol)
   Genes: Acot7 or Acot11 or Acot13 or LOC100773433

307. fatty-acid--CoA ligase
   atp c10h12n5o13p3 + CoA + adrenic acid → amp c10h12n5o7p + diphosphate + adrenyl coenzyme a  (cytosol)
   Genes: Acsl1 or Acsl3 or Slc27a2 or Slc27a2 or Acsl4 or Acsl6 or LOC100772169 or Acsbg2 or Acsl5 or LOC100773414

308. Very-Long-Chain 3-Oxoacyl Coenzyme A Synthase
   H+ + adrenyl coenzyme a + malonyl coa c24h33n7o19p3s → co2 + CoA + 3-oxo-tetracosa-9,12,15,18-all-cis-tetraenoyl-coa  (cytosol)
   Genes: Elovl5 or Elovl1 or Elovl4 or Elovl3 or Elovl7 or LOC100763438 or Elovl2

309. RE3154
   H+ + NADPH + 3-oxo-tetracosa-9,12,15,18-all-cis-tetraenoyl-coa ⇌ NADP+ + 3(s)-hydroxy-tetracosa-12,15,18,21-all-cis-tetraenoyl-coa  (cytosol)

310. RE3175
   H+ + NADPH + 3-oxo-tetracosa-12,15,18,21-all-cis-tetraenoyl-coa ⇌ NADP+ + 3(s)-hydroxy-tetracosa-12,15,18,21-all-cis-tetraenoyl-coa  (cytosol)

311. RE3176
   3(s)-hydroxy-tetracosa-12,15,18,21-all-cis-tetraenoyl-coa ⇌ h2o + trans,cis,cis,cis,cis-2,12,15,18,21-tetracosapentaenoyl-coa  (cytosol)

312. RE3173
   H+ + NADPH + trans,cis,cis,cis,cis-2,12,15,18,21-tetracosapentaenoyl-coa ⇌ NADP+ + all-cis-12,15,18,21-tetracosatetraenoyl-coa  (cytosol)

313. Long-Chain-Fatty-Acid Coenzyme A Ligase
   atp c10h12n5o13p3 + CoA + 12z,15z,18z,21z-tetracosatetraenoic acid ⇌ amp c10h12n5o7p + diphosphate + all-cis-12,15,18,21-tetracosatetraenoyl-coa  (cytosol)
   Genes: Acsl4 or Acsbg1 or Acsl3 or Acsbg2 or Slc27a2 or Acsl1 or Acsl6 or Acsl5

314. Palmitoyl Coenzyme A Hydrolase
   h2o + all-cis-12,15,18,21-tetracosatetraenoyl-coa → H+ + CoA + 12z,15z,18z,21z-tetracosatetraenoic acid  (cytosol)
   Genes: LOC100753222 or LOC100753824 or Acot7 or Baat or LOC100756541 or Them5 or Them4 or LOC100772859 or LOC100773433 or LOC118238884

315. Carnitine O-Palmitoyltransferase
   l-carnitine + all-cis-12,15,18,21-tetracosatetraenoyl-coa ⇌ CoA + 12z,15z,18z,21z-tetracosatetraenoylcarnitine  (cytosol)
   Genes: Cpt1a or Cpt1c or Cpt1b

316. fatty acid biosynthesis (n-C10:0ACP)
   3 H+ + 2 NADPH + octanoyl-acp + malonyl coa c24h33n7o19p3s → h2o + co2 + 2 NADP+ + CoA + decanoyl-acp  (cytosol)
   Genes: Fasn

317. 3-oxoacyl-[acyl-carrier-protein] synthase (n-C12:0), EC 2.3.1.86
   H+ + malonyl-[acyl-carrier protein] + decanoyl-acp → co2 + acyl carrier protein + 3-oxododecanoyl-[acyl-carrier protein]  (cytosol)
   Genes: Fasn

318. 3-oxoacyl-[acyl-carrier-protein] reductase (n-C12:0), EC 1.1.1.100, 2.3.1.-, 2.3.1.85
   H+ + NADPH + 3-oxododecanoyl-[acyl-carrier protein] → NADP+ + (r)-3-hydroxydodecanoyl-[acyl-carrier protein]  (cytosol)
   Genes: Fasn

319. (3R)-3-Hydroxybutanoyl-[Acyl-Carrier-Protein] Hydro-Lyase Fatty Acid Biosynthesis, EC 2.3.1.-, 2.3.1.85, 2.3.1.86
   (r)-3-hydroxydodecanoyl-[acyl-carrier protein] → h2o + trans-dodec-2-enoyl-[acyl-carrier protein]  (cytosol)
   Genes: Fasn

320. enoyl-[acyl-carrier-protein] reductase (NADPH) (n-C12:0), EC 2.3.1.86
   H+ + NADPH + trans-dodec-2-enoyl-[acyl-carrier protein] → NADP+ + dodecanoyl-acp (n-c12:0acp)  (cytosol)
   Genes: Fasn

321. 3-oxoacyl-[acyl-carrier-protein] synthase (n-C14:0), EC 2.3.1.86
   H+ + malonyl-[acyl-carrier protein] + dodecanoyl-acp (n-c12:0acp) → co2 + acyl carrier protein + 3-oxotetradecanoyl-[acyl-carrier protein]  (cytosol)
   Genes: Fasn

322. 3-oxoacyl-[acyl-carrier-protein] reductase (n-C14:0), EC 1.1.1.100, 2.3.1.-, 2.3.1.85
   H+ + NADPH + 3-oxotetradecanoyl-[acyl-carrier protein] → NADP+ + (r)-3-hydroxytetradecanoyl-[acyl-carrier protein]  (cytosol)
   Genes: Fasn

323. 3-hydroxyacyl-[acyl-carrier-protein] dehydratase (n-C14:0), EC 2.3.1.-, 2.3.1.85, 2.3.1.86
   (r)-3-hydroxytetradecanoyl-[acyl-carrier protein] → h2o + trans-tetradec-2-enoyl-[acyl-carrier protein]  (cytosol)
   Genes: Fasn

324. enoyl-[acyl-carrier-protein] reductase (NADPH) (n-C14:0), EC 2.3.1.86
   H+ + NADPH + trans-tetradec-2-enoyl-[acyl-carrier protein] → NADP+ + myristoyl-acp (n-c14:0acp)  (cytosol)
   Genes: Fasn

325. 3-oxoacyl-[acyl-carrier-protein] synthase (n-C16:0), EC 2.3.1.86
   H+ + malonyl-[acyl-carrier protein] + myristoyl-acp (n-c14:0acp) → co2 + acyl carrier protein + 3-oxohexadecanoyl-[acyl-carrier protein]  (cytosol)
   Genes: Fasn

326. 3-oxoacyl-[acyl-carrier-protein] reductase (n-C16:0), EC 1.1.1.100, 2.3.1.-, 2.3.1.85
   H+ + NADPH + 3-oxohexadecanoyl-[acyl-carrier protein] → NADP+ + r-3-hydroxypalmitoyl-[acyl-carrier protein]  (cytosol)
   Genes: Fasn

327. 3-hydroxyacyl-[acyl-carrier-protein] dehydratase (n-C16:0), EC 2.3.1.-, 2.3.1.85, 2.3.1.86
   r-3-hydroxypalmitoyl-[acyl-carrier protein] → h2o + trans-hexadec-2-enoyl-[acyl-carrier protein]  (cytosol)
   Genes: Fasn

328. enoyl-[acyl-carrier-protein] reductase (NADPH) (n-C16:0), EC 1.3.1.10
   H+ + NADPH + trans-hexadec-2-enoyl-[acyl-carrier protein] → NADP+ + palmitoyl-acp (n-c16:0acp)  (cytosol)
   Genes: Fasn

329. 3-oxoacyl-[acyl-carrier-protein] synthase (n-C18:0), EC 2.3.1.41
   H+ + malonyl-[acyl-carrier protein] + palmitoyl-acp (n-c16:0acp) → co2 + acyl carrier protein + 3-oxooctadecanoyl-[acyl-carrier protein]  (cytosol)
   Genes: Fasn

330. 3-oxoacyl-[acyl-carrier-protein] reductase (n-C18:0), EC 1.1.1.100
   H+ + NADPH + 3-oxooctadecanoyl-[acyl-carrier protein] → NADP+ + (r)-3-hydroxyoctadecanoyl-[acyl-carrier protein]  (cytosol)
   Genes: Fasn

331. 3-hydroxyacyl-[acyl-carrier-protein] dehydratase (n-C18:0), EC 2.3.1.-, 4.2.1.-, 4.2.1.61
   (r)-3-hydroxyoctadecanoyl-[acyl-carrier protein] → h2o + trans-octadec-2-enoyl-[acyl-carrier protein]  (cytosol)
   Genes: Fasn

332. enoyl-[acyl-carrier-protein] reductase (NADPH) (n-C18:0), EC 1.3.1.10
   H+ + NADPH + trans-octadec-2-enoyl-[acyl-carrier protein] → NADP+ + octadecanoyl-acp (n-c18:0acp)  (cytosol)
   Genes: Fasn

333. fatty-acyl-ACP hydrolase, EC 3.1.2.14
   h2o + octadecanoyl-acp (n-c18:0acp) → H+ + octadecanoate (n-c18:0) + acyl carrier protein  (cytosol)
   Genes: Fasn

334. Acetyl-CoA ACP transacylase, EC 2.3.1.-, 2.3.1.179, 2.3.1.180
   acetyl-coa + acyl carrier protein ⇌ CoA + acetyl-acp  (cytosol)
   Genes: Fasn

335. Acyl-[acyl-carrier-protein]:malonyl-[acyl-carrier-protein] C-acyltransferase (decarboxylating)
   H+ + malonyl-[acyl-carrier protein] + acetyl-acp → co2 + acyl carrier protein + acetoacetyl-acp  (cytosol)
   Genes: Fasn

336. Fatty-Acid Synthase
   propanoyl-coa + acyl carrier protein → CoA + propanoyl-acp  (cytosol)
   Genes: Fasn

337. Fatty-Acid Synthase
   H+ + malonyl-[acyl-carrier protein] + propanoyl-acp → co2 + acyl carrier protein + 3-oxopentanoyl-acp  (cytosol)
   Genes: Fasn

338. Malonyl-CoA-ACP transacylase, EC 2.3.1.-, 2.3.1.0, 2.3.1.39
   acyl carrier protein + malonyl coa c24h33n7o19p3s ⇌ CoA + malonyl-[acyl-carrier protein]  (cytosol)
   Genes: Fasn

339. 3-oxoacyl-[acyl-carrier-protein] synthase (n-C10:0), EC 2.3.1.86
   H+ + malonyl-[acyl-carrier protein] + octanoyl-acp → co2 + acyl carrier protein + 3-oxodecanoyl-[acyl-carrier protein]  (cytosol)
   Genes: Fasn

340. 3-oxoacyl-[acyl-carrier-protein] reductase (n-C10:0), EC 1.1.1.100, 2.3.1.-, 2.3.1.85
   H+ + NADPH + 3-oxodecanoyl-[acyl-carrier protein] → NADP+ + (r)-3-hydroxydecanoyl-[acyl-carrier protein]  (cytosol)
   Genes: Fasn

341. 3-hydroxyacyl-[acyl-carrier-protein] dehydratase (n-C10:0), EC 2.3.1.-, 2.3.1.85, 2.3.1.86
   (r)-3-hydroxydecanoyl-[acyl-carrier protein] → h2o + trans-dec-2-enoyl-[acyl-carrier protein]  (cytosol)
   Genes: Fasn

342. enoyl-[acyl-carrier-protein] reductase (NADPH) (n-C10:0), EC 2.3.1.86
   H+ + NADPH + trans-dec-2-enoyl-[acyl-carrier protein] → NADP+ + decanoyl-acp  (cytosol)
   Genes: Fasn

343. fatty-acid biosynthesis (n-C12:0ACP)
   3 H+ + 2 NADPH + decanoyl-acp + malonyl coa c24h33n7o19p3s → h2o + co2 + 2 NADP+ + CoA + dodecanoyl-acp (n-c12:0acp)  (cytosol)
   Genes: Fasn

344. fatty-acyl-ACP hydrolase
   h2o + dodecanoyl-acp (n-c12:0acp) → H+ + dodecanoate (n-c12:0) + acyl carrier protein  (cytosol)
   Genes: Fasn or Olah

345. fatty-acid--CoA ligase (n-C12:0)
   atp c10h12n5o13p3 + CoA + dodecanoate (n-c12:0) → amp c10h12n5o7p + diphosphate + dodecanoyl-coa (n-c12:0coa)  (cytosol)
   Genes: Acsl1 or Acsl3

346. Production of Dodecanoylcarnitine
   l-carnitine + dodecanoyl-coa (n-c12:0coa) ⇌ CoA + Lauroylcarnitine  (cytosol)
   Genes: Cpt1a or Cpt1b or Cpt1c

347. Fatty-Acyl Coenzyme A Synthase (N-C14:0CoA), EC 2.3.1.86
   3 H+ + 2 NADPH + malonyl coa c24h33n7o19p3s + dodecanoyl-coa (n-c12:0coa) → h2o + co2 + 2 NADP+ + CoA + tetradecanoyl-coa (n-c14:0coa)  (cytosol)
   Genes: Fasn or ((Fasn and LOC100763438) and Elovl5 and Elovl2)

348. Desaturation of Myristic Acid to 9-Tetradecenoic Acid
   H+ + NADH + o2 + tetradecanoyl-coa (n-c14:0coa) → 2 h2o + NAD+ + tetradecenoyl coenzyme a (n-c14:1)  (cytosol)
   Genes: Fads2

349. Hydrolysis of Fatty Acyl Coenzyme A (14:1)
   h2o + tetradecenoyl coenzyme a (n-c14:1) → H+ + CoA + 9e-tetradecenoic acid (n-c14:1)  (cytosol)
   Genes: LOC100761464

350. Long-Chain-Fatty-Acid Coenzyme A Ligase
   atp c10h12n5o13p3 + CoA + 9e-tetradecenoic acid (n-c14:1) ⇌ amp c10h12n5o7p + diphosphate + 9e-tetradecenoyl coenzyme a  (cytosol)
   Genes: Acsl4 or Acsbg1 or Acsl3 or Acsbg2 or Slc27a2 or Acsl1 or Acsl6 or Acsl5

351. Palmitoyl Coenzyme A Hydrolase
   h2o + 9e-tetradecenoyl coenzyme a → H+ + CoA + 9e-tetradecenoic acid (n-c14:1)  (cytosol)
   Genes: LOC100753222 or LOC100753824 or Acot7 or Baat or LOC100756541 or Them5 or Them4 or LOC100772859 or LOC100773433 or LOC118238884

352. Carnitine O-Palmitoyltransferase
   2 H+ + l-carnitine + 9e-tetradecenoyl coenzyme a ⇌ CoA + tetradecanoylcarnitine  (cytosol)
   Genes: Cpt1a or Cpt1c or Cpt1b

353. Production of Myristoylcarnitine
   l-carnitine + tetradecanoyl-coa (n-c14:0coa) ⇌ CoA + tetradecanoylcarnitine  (cytosol)
   Genes: Cpt1b or Cpt1a or Cpt1c or Cpt2

354. transport into the mitochondria (carnitine)
   tetradecanoylcarnitine [cytosol] → tetradecanoylcarnitine [mitochondrion]
   Genes: Slc25a20

355. Fatty-Acyl Coenzyme A Synthase (N-C16:0CoA), EC 2.3.1.86
   3 H+ + 2 NADPH + malonyl coa c24h33n7o19p3s + tetradecanoyl-coa (n-c14:0coa) → h2o + co2 + 2 NADP+ + CoA + palmitoyl-coa (n-c16:0coa)  (cytosol)
   Genes: Fasn or ((Fasn and LOC100763438) and Elovl5 and Elovl2)

356. acyl-CoA thioesterase (C16:0)
   h2o + palmitoyl-coa (n-c16:0coa) → H+ + CoA + hexadecanoate (n-c16:0)  (cytosol)
   Genes: Acot7 or Acot11 or Acot13 or Acot12 or Them4

357. C160 fatty acid activation
   atp c10h12n5o13p3 + CoA + hexadecanoate (n-c16:0) → amp c10h12n5o7p + diphosphate + palmitoyl-coa (n-c16:0coa)  (cytosol)
   Genes: Acsl1 or Acsl3 or Acsbg1 or Acsl4 or Acsl6 or LOC100772169 or Acsbg2 or Acsl5 or LOC100773414 or Slc27a3

358. production of Palmitoylcarnitine, EC 2.3.1.21
   l-carnitine + palmitoyl-coa (n-c16:0coa) ⇌ CoA + L-Palmitoylcarnitine  (cytosol)
   Genes: Cpt1c or Cpt1b or Cpt1a

359. C160 transport into the mitochondria
   L-Palmitoylcarnitine [cytosol] → L-Palmitoylcarnitine [mitochondrion]
   Genes: Slc25a20

360. Fatty-Acyl Coenzyme A Synthase (N-C18:0CoA), EC 2.3.1.86
   3 H+ + 2 NADPH + palmitoyl-coa (n-c16:0coa) + malonyl coa c24h33n7o19p3s → h2o + co2 + 2 NADP+ + CoA + stearoyl-coa (n-c18:0coa)  (cytosol)
   Genes: Fasn or ((Fasn and LOC100763438) and Elovl5 and Elovl2)

361. production of stearoylcarnitine
   l-carnitine + stearoyl-coa (n-c18:0coa) ⇌ CoA + stearoylcarnitine  (cytosol)
   Genes: Cpt1c or Cpt1b or Cpt1a

362. C180 transport into the mitochondria
   stearoylcarnitine [cytosol] → stearoylcarnitine [mitochondrion]
   Genes: Slc25a20

363. carnitine O-stearoyl transferase
   CoA + stearoylcarnitine → l-carnitine + stearoyl-coa (n-c18:0coa)  (mitochondrion)
   Genes: Cpt2

364. Beta oxidation of long chain fatty acid
   h2o + CoA + NAD+ + FAD + stearoyl-coa (n-c18:0coa) → acetyl-coa + H+ + NADH + FADH2 + palmitoyl-coa (n-c16:0coa)  (mitochondrion)
   Genes: Acadl and (Echs1 or Hadh or Hadha) and (Acaa2 or Hadhb)

Subsystem: FATTY ACID METABOLISM